AGORA2 Blautia nov ERR2221404: Citric acid cycle
Organism: Blautia nov ERR2221404
10 reactions and 6 genes.

1. Oxaloacetate synthase, reversible (OAASr), EC 2.3.3.1, 2.3.3.3, 4.1.3.7
   Citrate + CoA + H+ <=> Acetyl-CoA + H2O + Oxaloacetate  (cytosol)
   Genes: ERR2221404.contigs.RAST.CDS.3003 or ERR2221404.contigs.RAST.CDS.1741

2. Malate Dehydrogenase (MDH), EC 1.1.1.299, 1.1.1.37
   L-malate + NAD+ <=> H+ + NADH + Oxaloacetate  (cytosol)
   Genes: ERR2221404.contigs.RAST.CDS.816

3. phosphoenolpyruvate carboxykinase (PPCKr), EC 4.1.1.49
   ATP + Oxaloacetate <=> ADP + CO2 + Phosphoenolpyruvate  (cytosol)
   Genes: ERR2221404.contigs.RAST.CDS.2222

4. succinate dehyrdogenase (SUCD4), EC 1.3.99.1
   FADH2 + Ubiquinone-8 <=> FAD + Ubiquinol-8  (cytosol)

5. fumarate reductase (FRD2), EC 1.3.99.1
   Fumarate + Menaquinol 8 => Menaquinone 8 + Succinate  (cytosol)

6. succinate dehydrogenase (SUCD1), EC 1.3.5.2
   FAD + Succinate <=> FADH2 + Fumarate  (cytosol)

7. fumarate reductase (FRD3), EC 1.3.99.1
   2-Demethylmenaquinol 8 + Fumarate => 2-Demethylmenaquinone 8 + Succinate  (cytosol)

8. succinate dehydrogenase (irreversible) (SUCDi), EC 1.3.5.2
   Ubiquinone-8 + Succinate => Fumarate + Ubiquinol-8  (cytosol)

9. fumarate reductase (FRD7), EC 1.3.99.1
   Fumarate + Ubiquinol-8 => Ubiquinone-8 + Succinate  (cytosol)

10. Fumarase (FUM), EC 4.2.1.2
   Fumarate + H2O <=> L-malate  (cytosol)
   Genes: ERR2221404.contigs.RAST.CDS.2029 or ERR2221404.contigs.RAST.CDS.2030